# Arabinogalactan biosynthesis - Mycobacterium - Plantactinospora sp. KBS50
KEGG pathway plk00572
Organism: Plantactinospora sp. KBS50 (Prokaryotes > Bacteria > Actinomycetota > Plantactinospora)
Derived from the reference map by orthology, which does not show that the pathway is active here.
Class: Metabolism > Glycan biosynthesis and metabolism

Just like lipoarabinomannan (map00571), arabinogalactan (AG) is a major heteropolysaccharide found on the mycobacterium cell wall. AG consists of a linear galactan chain of galactofuranosyl (Galf) residues covalently connected to peptidoglycan (PG), with branches of three similar arabinan chains comprising arabinofuranosyl (Araf) residues. The non-reducing ends of arabinans are often covalently attached to the long fatty acids of mycolic acids. Thus, the covalently linked network of PG and mycolylated AG, termed the mycolyl-arabinogalactan-peptidoglycan (mAGP) complex, forms an exceptionally robust cell wall and provides a permeability barrier to antibiotics.

## Reactions
* GlcNAc-pyrophosphoryldecaprenol + dTDP-L-rhamnose => Rhamnosyl-N-acetyl-glucosaminyl-decaprenyl diphosphate. dTDP-L-rhamnose + GlcNAc-pyrophosphoryldecaprenol <=> dTDP + Rhamnosyl-N-acetyl-glucosaminyl-decaprenyl diphosphate (R12077, EC 2.4.1.289). Catalysed by N-acetylglucosaminyl-diphospho-decaprenol L-rhamnosyltransferase: CIK06_12360.
